Sulfur metabolism in Clostridium botulinum F str Langeland
Subsystem of AGORA2 Clostridium botulinum F str Langeland, a genome-scale metabolic model of Clostridium botulinum F str Langeland, version 2.01. It holds 5 reactions and 18 genes.

1. S-Alkyl-L-cysteine S-oxide alkyl-sulfenate-lyase
   S-Alkyl-L-cysteine S-oxide <=> 2-aminoacrylic acid + Alkyl sulfenate  (cytosol)
   Genes: WP_003402759.1 or WP_011987679.1 or CLI_RS07290 or CLI_RS09935

2. 2-mercaptoethanesulfonate,acetoacetate:NADP+ oxidoreductase
   Acetoacetate + Coenzyme M + NADP+ <=> CO2 + NADPH + 2-(2-Oxopropylthio)ethanesulfonate  (cytosol)
   Genes: WP_011988113.1 or WP_011988117.1

3. S-Methyl-3-phospho-1-thio-D-glycerate phosphohydrolase
   H2O + S-Methyl-3-phospho-1-thio-D-glycerate <=> H+ + S-Methyl-1-thio-D-glycerate + phosphate  (cytosol)
   Genes: CLI_RS14205 or CLI_RS17495

4. Thioredoxin reductase (EC 1.8.1.9)
   H+ + NADPH + Oxidized thioredoxin <=> NADP+ + Reduced thioredoxin  (cytosol)
   Genes: WP_012101115.1 or CLI_RS06505 or CLI_RS17600 or CLI_RS06530

5. Thiosulfate thiol sulfurtransferase
   2 Reduced glutathione + thiosulfate(2-) <=> Oxidized glutathione + Hydrogen sulfide + Sulfite  (cytosol)
   Genes: WP_012101226.1 or CLI_RS18775 or CLI_RS12850 or WP_011988056.1 or CLI_RS02015 or CLI_RS06135